Exchange/demand reaction in Yersinia pseudotuberculosis B 7195
Subsystem of AGORA2 Yersinia pseudotuberculosis B 7195, a genome-scale metabolic model of Yersinia pseudotuberculosis B 7195, version 2.01. It holds 189 reactions and 113 genes.

- ATP + H2O => ADP + H+ + phosphate in the cytosol. Demand for ATP, Cytosolic, no gene assigned.
- => DNA replication in the cytosol. DNA replication, encoded by (QZ51_RS07865 or gyrA [WP_011191995.1]) and QZ51_RS13630 and unknown gene and QZ51_RS01755 and unknown gene and (WP_012105105.1 or QZ51_RS09245) and QZ51_RS19150 and unknown gene and QZ51_RS20440 and QZ51_RS00760 and unknown gene and (dnaG [WP_002210358.1] or QZ51_RS06490) and QZ51_RS05775 and unknown gene and QZ51_RS04535 and (WP_002220732.1 or QZ51_RS06705) and (gyrB [WP_002209642.1] or QZ51_RS06685) and QZ51_RS06700 and unknown gene and QZ51_RS12600 and QZ51_RS13615 and QZ51_RS19920 and unknown gene.
- => Protein biosynthesis in the cytosol. Protein biosynthesis, encoded by QZ51_RS09475 and QZ51_RS05275 and QZ51_RS08145 and QZ51_RS00190 and QZ51_RS00545 and (QZ51_RS20070 or WP_071819071.1) and QZ51_RS08210 and QZ51_RS08265 and QZ51_RS09480 and QZ51_RS08215 and QZ51_RS04740 and QZ51_RS08155 and (QZ51_RS05790 or WP_032465952.1) and QZ51_RS12080 and QZ51_RS06495 and QZ51_RS00540 and (QZ51_RS08105 or fmt [WP_002209020.1]) and QZ51_RS08225 and QZ51_RS15760 and QZ51_RS08250 and unknown gene and QZ51_RS06340 and (QZ51_RS08160 or QZ51_RS00815) and QZ51_RS05145 and QZ51_RS08230 and QZ51_RS05135 and QZ51_RS06710 and QZ51_RS05700 and QZ51_RS08270 and QZ51_RS20100 and QZ51_RS10545 and QZ51_RS07420 and QZ51_RS07410 and unknown gene and QZ51_RS08295 and QZ51_RS08190 and QZ51_RS08200 and QZ51_RS08150 and QZ51_RS07755 and QZ51_RS08220 and QZ51_RS03630 and QZ51_RS07415 and QZ51_RS08195 and QZ51_RS00305 and QZ51_RS12115 and unknown genes and (QZ51_RS00810 or QZ51_RS12595) and QZ51_RS05140 and QZ51_RS05865 and QZ51_RS08185 and QZ51_RS00300 and QZ51_RS05115 and QZ51_RS08240 and QZ51_RS01765 and QZ51_RS07765 and QZ51_RS05120 and QZ51_RS02915 and QZ51_RS08235 and QZ51_RS08255 and QZ51_RS08175 and QZ51_RS08180 and QZ51_RS13300 and QZ51_RS15060 and QZ51_RS08135 and QZ51_RS07430 and QZ51_RS08300 and QZ51_RS07770 and QZ51_RS08170 and QZ51_RS08260 and QZ51_RS12450 and QZ51_RS02330 and QZ51_RS12465 and QZ51_RS07405 and QZ51_RS08245 and QZ51_RS15745 and QZ51_RS08205.
- => RNA transcription in the cytosol. RNA transcription, encoded by unknown genes and QZ51_RS12915 and QZ51_RS12455 and (WP_016256175.1 or QZ51_RS16945) and QZ51_RS08140 and QZ51_RS05125 and unknown gene and QZ51_RS15820 and (rpoD [WP_002210359.1] or QZ51_RS06485) and (nusA [WP_002209253.1] or QZ51_RS15080) and (rnpA [WP_002228153.1] or QZ51_RS06715) and QZ51_RS05130.
Boundary reactions, cytosol, leaves the system: 4-Hydroxy-benzyl alcohol; 5-deoxyribose; 5-Methylthio-D-ribose; S-Adenosyl-4-methylthio-2-oxobutanoate; Hydroquinone; Sodium; Biotin; 5-Deoxyadenosine; KDO(2)-lipid IV(A) with laurate; [ThiS protein].
Boundary reactions, cytosol, both ways: 4,5-dihydroxy-2,3-pentanedione; Produced biomass; Sulfur; Thiocarboxy-[ThiS protein].
Boundary reactions, extracellular space, both ways: (S)-propane-1,2-diol; 2-Demethylmenaquinone 8; (3,4-dihydroxyphenyl)acetate; L-dopa; 5-Fluorouracil; chenodeoxycholate; L-cysteate(1-); Acetate; Acetaldehyde; N-acetyl-D-glucosamine; Adenosylcobalamin; D-alanine; L-alanine; L-alanyl-L-aspartate; L-alanyl-L-glutamine; L-alanyl-L-glutamate; L-alanylglycine; L-alanyl-L-histidine; L-alanyl-L-leucine; L-alanyl-L-threonine; Allantoin; L-arabinose; Arbutin; L-arginine; arsenite; arsenate; L-aspartate; butanesulfonate; benzoate; Benzamide; calcium(2+); Cob(I)alamin; Cob(II)alamin; Cadmium; L-cysteinylglycine; Choline; Cholate; Citrate; Chloride; Carbon dioxide; Co2+; cytosine; Cu2+; L-cysteine; deoxycholic acid; Gemcitabine; 2,2-Difluorodeoxyuridine; glycochenodeoxycholate; Dimethyl sulfide; Dimethyl sulfoxide; Dopamine; 2-deoxy-D-ribose; ethanesulfonate; Ethanol; 5-Fluorocytosine; Fe2+; Fe3+; Ferrichrome; Formate; D-Fructose; Fumarate; D-Galactose; galactitol; D-Galacturonate; D-Glucosamine; glycocholate; D-glucose; D-gluconate; D-glucuronate; L-glutamine; L-glutamate; Glycine; Glycyl-L-asparagine; Glycyl-L-aspartate; glycine betaine; Glycerol; Glycerol 3-phosphate; Gly-Cys; Glycyl-L-glutamine; Glycyl-L-glutamate; Glycylleucine; Glycyl-L-methionine; Glycylphenylalanine; Glycylproline; Glycyl-L-tyrosine; proton; Water; Hexadecanoate (n-C16:0); hexanesulfonate; Hg2+; L-histidine; Hypoxanthine; L-isoleucine; Isethionic acid; potassium; D-lactate; Lactulose; Lactose; L-leucine; L-lysine; L-malate; Maltose; Maltohexaose; maltotriose; D-Mannose; mannotriose (beta-1,4); Melibiose; methanol; D-Methionine; L-methionine; L-methionyl-L-alanine; L-methionine-R-sulfoxide; L-Methionine Sulfoxide; magnesium; Mn2+; D-Mannitol; 3-(n-Morpholino)Propanesulfonic Acid; Menaquinone 8; methanesulfonate; Sodium; Ammonium; nickel; NMN; Nitrite; Nitrate; O2; octadecanoate (n-C18:0); Ornithine; oxalate(2-); Lead; p-Cresol; L-phenylalanine; Protoheme; hydrogenphosphate; Pimelate; (R)-Pantothenate; Diphosphate; Phenylpropanoate; L-proline; Putrescine; R406; R788 (Fostamatinib); D-ribose; L-Rhamnose; Salicin; D-glucitol; D-serine; L-serine; Siroheme; sulfate.
Boundary reactions, extracellular space, both ways: Spermidine; Succinate; Sucrose; sulfoacetate; Taurine; taurocholate; taurochenodeoxycholate; Taurodeoxycholic acid; Thiamin; Trehalose; L-tryptophan; thiosulfate(2-); tetradecanoate (n-C14:0); L-tyrosine; uracil; Urea; L-valine; Xanthine; xanthosine; aldehydo-D-xylose; Zinc.

Genes: QZ51_RS07865, gyrA, QZ51_RS13630, QZ51_RS01755, WP_012105105.1, QZ51_RS09245, QZ51_RS19150, QZ51_RS20440, QZ51_RS00760, dnaG, QZ51_RS06490, QZ51_RS05775, QZ51_RS04535, WP_002220732.1, QZ51_RS06705, gyrB, QZ51_RS06685, QZ51_RS06700, QZ51_RS12600, QZ51_RS13615, QZ51_RS19920, QZ51_RS09475, QZ51_RS05275, QZ51_RS08145, QZ51_RS00190, QZ51_RS00545, QZ51_RS20070, WP_071819071.1, QZ51_RS08210, QZ51_RS08265, QZ51_RS09480, QZ51_RS08215, QZ51_RS04740, QZ51_RS08155, QZ51_RS05790, WP_032465952.1, QZ51_RS12080, QZ51_RS06495, QZ51_RS00540, QZ51_RS08105, fmt, QZ51_RS08225, QZ51_RS15760, QZ51_RS08250, QZ51_RS06340, QZ51_RS08160, QZ51_RS00815, QZ51_RS05145, QZ51_RS08230, QZ51_RS05135, QZ51_RS06710, QZ51_RS05700, QZ51_RS08270, QZ51_RS20100, QZ51_RS10545, QZ51_RS07420, QZ51_RS07410, QZ51_RS08295, QZ51_RS08190, QZ51_RS08200, QZ51_RS08150, QZ51_RS07755, QZ51_RS08220, QZ51_RS03630, QZ51_RS07415, QZ51_RS08195, QZ51_RS00305, QZ51_RS12115, QZ51_RS00810, QZ51_RS12595, QZ51_RS05140, QZ51_RS05865, QZ51_RS08185, QZ51_RS00300, QZ51_RS05115, QZ51_RS08240, QZ51_RS01765, QZ51_RS07765, QZ51_RS05120, QZ51_RS02915, QZ51_RS08235, QZ51_RS08255, QZ51_RS08175, QZ51_RS08180, QZ51_RS13300, QZ51_RS15060, QZ51_RS08135, QZ51_RS07430, QZ51_RS08300, QZ51_RS07770, QZ51_RS08170, QZ51_RS08260, QZ51_RS12450, QZ51_RS02330, QZ51_RS12465, QZ51_RS07405, QZ51_RS08245, QZ51_RS15745, QZ51_RS08205, QZ51_RS12915, QZ51_RS12455, WP_016256175.1, QZ51_RS16945, QZ51_RS08140, QZ51_RS05125, QZ51_RS15820, rpoD, QZ51_RS06485, nusA, QZ51_RS15080, rnpA, QZ51_RS06715, QZ51_RS05130